One subsystem of Phenylobacterium-zucineum (paromita98/RECONSTRUCTION-OF-GENOME-SCALE-METABOLIC-MODEL), a genome-scale metabolic model of Phenylobacterium zucineum: 3 reactions and 2 genes.

1. L-phenylalanine:pyruvate aminotransferase, EC 2.6.1.58
   Pyruvate + L-Phenylalanine ⇌ L-Alanine + Phenylpyruvate  (cytosol)
   MetaNetX MNXR106646

2. L-tyrosine:pyruvate aminotransferase, EC 2.6.1.58
   Pyruvate + L-Tyrosine ⇌ L-Alanine + p-hydroxyphenylpyruvate  (cytosol)

3. L-Phenylalanine:2-oxoglutarate aminotransferase, EC 2.6.1.1, 2.6.1.57, 2.6.1.27
   2-Oxoglutarate + L-Phenylalanine ⇌ L-Glutamate + Phenylpyruvate  (cytosol)
   Genes: NC_011144_1_1853966_1852809 or NC_011144_1_2597668_2598834
   MetaNetX MNXR102631

Subsystem: L-histidine degradation V